Peptidoglycan biosynthesis in an organism or community that the file does not name
Subsystem of bin25.fa_assembly.RAST.mdl (vicru93/Community-scale-metabolic-modelling-in-AD), a genome-scale metabolic model of an organism or community that the file does not name. It holds 8 reactions and 15 genes.
The model file names no subsystems; reactions are grouped by the subsystem or pathway that their identifiers have in BiGG, VMH, KEGG or MetaCyc, so a group may be only a fragment of its pathway.

reaction | equation | compartment | EC | gene rule | PMID
rxn03141_c0: UDP-N-acetylmuramoyl-L-alanyl-D-glutamyl-L-lysine:alanyl-D-alanine | ATP + Ala-Ala + UDP-N-acetylmuramoyl-L-alanyl-gamma-D-glutamyl-L-lysine → ADP + Phosphate + H+ + UDPMurAc(oyl-L-Ala-D-gamma-Glu-L-Lys-D-Ala-D-Ala) | cytosol | 6.3.2.10 | bin25.fa_assembly.RAST.CDS.1514 and bin25.fa_assembly.RAST.CDS.505 and bin25.fa_assembly.RAST.CDS.505_mRNA | -
rxn03903_c0: UDPMurAc(oyl-L-Ala-D-gamma-Glu-L-Lys-D-Ala-D-Ala):undecaprenyl-phosphate phospho-N-acetylmuramoyl-pentapeptide-transferase | Undecaprenylphosphate + UDPMurAc(oyl-L-Ala-D-gamma-Glu-L-Lys-D-Ala-D-Ala) ⇌ UMP + MurAc(oyl-L-Ala-D-gamma-Glu-L-Lys-D-Ala-D-Ala)-diphospho- undecaprenol | cytosol | 2.7.8.13 | bin25.fa_assembly.RAST.CDS.1038_mRNA and bin25.fa_assembly.RAST.CDS.1038 | -
rxn03904_c0: UDP-N-acetylmuramoyl-L-alanyl-gamma-D-glutamyl-meso-2,6-diaminopimeloyl-D-alanyl-D-alanine:undecaprenyl-phosphate phospho-N-acetylmuramoyl-pentapeptide-transferase | Undecaprenylphosphate + UDP-N-acetylmuramoyl-L-alanyl-D-glutamyl-6-carboxy-L-lysyl-D-alanyl- D-alanine ⇌ UMP + Undecaprenyl-diphospho-N-acetylmuramoyl-L-alanyl-D-glutamyl-meso-2-6-diaminopimeloyl-D-alanyl-D-alanine | cytosol | 2.7.8.13 | bin25.fa_assembly.RAST.CDS.1038_mRNA and bin25.fa_assembly.RAST.CDS.1038 | -
rxn03408_c0: UDP-N-acetyl-D-glucosamine:undecaprenyl-diphospho-N-acetylmuramoyl-L-alanyl-gamma-D-glutamyl-meso-2,6-diaminopimeloyl-D-alanyl-D-alanine 4-beta-N-acetylglucosaminlytransferase | UDP-N-acetylglucosamine + Undecaprenyl-diphospho-N-acetylmuramoyl-L-alanyl-D-glutamyl-meso-2-6-diaminopimeloyl-D-alanyl-D-alanine ⇌ UDP + Undecaprenyl-diphospho-N-acetylmuramoyl--N-acetylglucosamine-L-ala-D-glu-meso-2-6-diaminopimeloyl-D-ala-D-ala | cytosol | 2.4.1.227 | bin25.fa_assembly.RAST.CDS.516 and bin25.fa_assembly.RAST.CDS.153 and bin25.fa_assembly.RAST.CDS.516_mRNA and bin25.fa_assembly.RAST.CDS.153_mRNA | -
rxn03409_c0: Undecaprenyl-diphospho-N-acetylmuramoyl-(N-acetylglucosamine)- | ATP + NH3 + Undecaprenyl-diphospho-N-acetylmuramoyl--N-acetylglucosamine-L-ala-D-glu-meso-2-6-diaminopimeloyl-D-ala-D-ala → ADP + Phosphate + H+ + Undecaprenyl-diphospho-N-acetylmuramoyl-(N-acetylglucosamine)-L-alanyl-D-glutaminyl-meso-2,6-diaminopimeloyl-D-alanyl-D-alanine | cytosol | 6.3.1.2 | bin25.fa_assembly.RAST.CDS.482 and bin25.fa_assembly.RAST.CDS.482_mRNA and bin25.fa_assembly.RAST.CDS.671 and bin25.fa_assembly.RAST.CDS.671_mRNA | -
rxn03933_c0: UDP-N-acetyl-D-glucosamine:N-acetyl-alpha-D-muramyl(oyl-L-Ala-gamma-D-Glu-L-Lys-D-Ala-D-Ala)-diphosphoundecaprenol 4-beta-N-acetylglucosaminlytransferase | UDP-N-acetylglucosamine + MurAc(oyl-L-Ala-D-gamma-Glu-L-Lys-D-Ala-D-Ala)-diphospho- undecaprenol ⇌ UDP + Undecaprenyl-diphospho-N-acetylmuramoyl-(N-acetylglucosamine)-L-alanyl-gamma-D-glutamyl-L-lysyl-D-alanyl-D-alanine | cytosol | 2.4.1.227 | bin25.fa_assembly.RAST.CDS.516 and bin25.fa_assembly.RAST.CDS.153 and bin25.fa_assembly.RAST.CDS.516_mRNA and bin25.fa_assembly.RAST.CDS.153_mRNA | -
rxn03407_c0: Undecaprenyl-diphospho-N-acetylmuramoyl-(N-acetylglucosamine)-L-alanyl-gamma-D-glutamyl-L-lysyl-D-alanyl-D-alanine:ammonia ligase (ADP-forming) | ATP + NH3 + Undecaprenyl-diphospho-N-acetylmuramoyl-(N-acetylglucosamine)-L-alanyl-gamma-D-glutamyl-L-lysyl-D-alanyl-D-alanine → ADP + Phosphate + H+ + Undecaprenyl-diphospho-N-acetylmuramoyl-(N-acetylglucosamine)-L-alanyl-D-isoglutaminyl-L-lysyl-D-alanyl-D-alanine | cytosol | 6.3.5.- | bin25.fa_assembly.RAST.CDS.482 and bin25.fa_assembly.RAST.CDS.482_mRNA and bin25.fa_assembly.RAST.CDS.671 and bin25.fa_assembly.RAST.CDS.671_mRNA | -
rxn03901_c0: Undecaprenyl-diphosphate phosphohydrolase | H2O + Bactoprenyl diphosphate → Phosphate + 2 H+ + Undecaprenylphosphate | cytosol | 3.6.1.27 | bin25.fa_assembly.RAST.CDS.198_mRNA and bin25.fa_assembly.RAST.CDS.198 | -

Genes: bin25.fa_assembly.RAST.CDS.516, bin25.fa_assembly.RAST.CDS.153, bin25.fa_assembly.RAST.CDS.516_mRNA, bin25.fa_assembly.RAST.CDS.153_mRNA, bin25.fa_assembly.RAST.CDS.1038_mRNA, bin25.fa_assembly.RAST.CDS.1038, bin25.fa_assembly.RAST.CDS.482, bin25.fa_assembly.RAST.CDS.482_mRNA, bin25.fa_assembly.RAST.CDS.671, bin25.fa_assembly.RAST.CDS.671_mRNA, bin25.fa_assembly.RAST.CDS.1514, bin25.fa_assembly.RAST.CDS.505, bin25.fa_assembly.RAST.CDS.505_mRNA, bin25.fa_assembly.RAST.CDS.198_mRNA, bin25.fa_assembly.RAST.CDS.198